One subsystem of Lactobacillus acidophilus 30SC (Tjmoutinho/Lactobacillus), a genome-scale metabolic model of Lactobacillus acidophilus 30SC: 8 reactions and 8 genes.
The model file names no subsystems; reactions are grouped by the subsystem or pathway that their identifiers have in BiGG, VMH, KEGG or MetaCyc, so a group may be only a fragment of its pathway.

1. (R)-Lactate:ferricytochrome-c 2-oxidoreductase, EC 1.1.2.4
   2 Cytochrome c3+ + D-Lactate <-> Pyruvate + 2 H+ + 2 Cytochrome c2+  (cytosol)
   Genes: 891391_._3_._peg_._51

2. Pyruvate:oxygen 2-oxidoreductase (phosphorylating), EC 1.2.3.3
   O2 + Phosphate + Pyruvate + H+ -> CO2 + H2O2 + Acetylphosphate  (cytosol)
   Genes: 891391_._3_._peg_._2095

3. diphosphate:acetate phosphotransferase, EC 2.7.2.12
   PPi + Acetate <-> Phosphate + Acetylphosphate  (cytosol)
   Genes: 891391_._3_._peg_._1359

4. (R)-Lactate:NAD+ oxidoreductase, EC 1.1.1.28
   NAD + D-Lactate <-> NADH + Pyruvate + H+  (cytosol)
   Genes: 891391_._3_._peg_._51 or 891391_._3_._peg_._51

5. (S)-Lactate:ferricytochrome-c 2-oxidoreductase, EC 1.1.2.3
   2 Cytochrome c3+ + L-Lactate <-> Pyruvate + 2 H+ + 2 Cytochrome c2+  (cytosol)
   Genes: 891391_._3_._peg_._1617 or 891391_._3_._peg_._254 or 891391_._3_._peg_._904

6. phosphate:oxaloacetate carboxy-lyase (adding phosphate;phosphoenolpyruvate-forming), EC 4.1.1.31
   Phosphate + Oxaloacetate + H+ <-> H2O + CO2 + Phosphoenolpyruvate  (cytosol)
   Genes: 891391_._3_._peg_._1154

7. oxaloacetate carboxy-lyase (pyruvate-forming), EC 1.1.1.38, 1.1.1.40, 4.1.1.112
   Oxaloacetate + H+ -> CO2 + Pyruvate  (cytosol)
   Genes: 891391_._3_._peg_._1230

8. 2-Oxopropanal:NADP+ oxidoreductase, EC 1.2.1.49
   H2O + NADP + 2-Oxopropanal -> NADPH + Pyruvate + 2 H+  (cytosol)

Subsystem: Pyruvate metabolism